One subsystem of Model Exported from COBRA Toolbox (emilpaulitz/PCM), a genome-scale metabolic model of Arabidopsis thaliana: 3 reactions and 9 genes.

- Adenosine 5-triphosphate + 2 H+, proton + Propanoate ⇌ Diphosphate, Pyrophosphate + Propionyladenylate in the chloroplast. ATP:propanoate adenylyltransferase (EC 6.2.1.1), encoded by LOC122020106 or LOC122023872 or lcl_NC_055990.1_prot_XP_042470398.1_3252 or lcl_NC_055991.1_prot_XP_042373767.1_3481 or lcl_NC_056002.1_prot_XP_042435180.1_2757 or lcl_NC_056003.1_prot_XP_042438213.1_725 or lcl_NC_056003.1_prot_XP_042439903.1_2984. KEGG R01354; MetaNetX MNXR189111.
- CoA + 2 H+, proton + Propionyladenylate ⇌ Adenosine 5-monophosphate + Propanoyl-CoA in the chloroplast. Propionyladenylate:CoA propionyltransferase (EC 6.2.1.1), encoded by LOC122020106 or LOC122023872 or lcl_NC_055990.1_prot_XP_042470398.1_3252 or lcl_NC_055991.1_prot_XP_042373767.1_3481 or lcl_NC_056002.1_prot_XP_042435180.1_2757 or lcl_NC_056003.1_prot_XP_042438213.1_725 or lcl_NC_056003.1_prot_XP_042439903.1_2984. KEGG R00926; MetaNetX MNXR189036.
- H+, proton + [FA0705] CoA 3:1;O2 [Malonyl-Coenzyme A] → CO2, carbon dioxide + [FA0705] CoA 2:0 [Acetyl coenzyme A] in the chloroplast. malonyl-CoA carboxy-lyase (acetyl-CoA-forming) (EC 4.1.1.9), encoded by Potri.004G005500 or Potri.011G010400. Rhea 18781, 18782; KEGG R00233; MetaNetX MNXR188377. Evidence and GPR from Uniprot or BRENDA

Subsystem: Propanoate metabolism